AGORA2 Vibrio fluvialis 560: Galactose metabolism
Organism: Vibrio fluvialis 560
8 reactions and 10 genes.

1. 2-dehydro-3-deoxy-6-phosphogalactonate aldolase, EC 4.1.2.21
   2-Dehydro-3-deoxy-D-galactonate 6-phosphate <-> Glyceraldehyde 3-phosphate + Pyruvate  (cytosol)
   Genes: g.244760.CDS.359

2. galactose-6-phosphate isomerase, EC 5.3.1.26
   6-Phospho-D-galactose <-> D-Tagatose 6-phosphate  (cytosol)
   Genes: g.244760.CDS.4260

3. b-galactosidase, EC 3.2.1.23
   H2O + Lactose -> D-Galactose + D-glucose  (cytosol)
   Genes: ((g.244760.CDS.2447)) or ((g.244760.CDS.2447))

4. Galactokinase, EC 2.7.1.6
   ATP + D-Galactose -> ADP + D-galactopyranose 1-phosphate + H+  (cytosol)
   Genes: g.244760.CDS.3645

5. Galactose-1-Phosphate Uridylyltransferase, EC 2.7.7.10, 2.7.7.64
   D-galactopyranose 1-phosphate + H+ + UTP <-> Diphosphate + UDP-D-galactose(2-)  (cytosol)
   Genes: g.244760.CDS.3160

6. UDPglucose 4-Epimerase, EC 5.1.3.2
   UDPglucose <-> UDP-D-galactose(2-)  (cytosol)
   Genes: g.244760.CDS.2765 or g.244760.CDS.3288 or g.244760.CDS.2534

7. UDPglucose-Hexose-1-Phosphate Uridylyltransferase, EC 2.7.7.12
   D-galactopyranose 1-phosphate + UDPglucose <-> D-Glucose 1-phosphate + UDP-D-galactose(2-)  (cytosol)

8. UTP-Glucose-1-Phosphate Uridylyltransferase, EC 2.7.7.9
   D-Glucose 1-phosphate + H+ + UTP <-> Diphosphate + UDPglucose  (cytosol)
   Genes: g.244760.CDS.562 or g.244760.CDS.1771

Genes: g.244760.CDS.359, g.244760.CDS.4260, g.244760.CDS.3645, g.244760.CDS.3160, g.244760.CDS.562, g.244760.CDS.1771, g.244760.CDS.2447, g.244760.CDS.2765, g.244760.CDS.3288, g.244760.CDS.2534